Model Exported from COBRA Toolbox (emilpaulitz/PCM): Carotenoid metabolism
Organism: an organism or community that the file does not name
71 reactions and 12 genes.

1. carotenoid beta-end group lyase (decyclizing), EC 5.5.1.19
   Lycopene + 0.448197 prot_standard → gamma-carotene  (chloroplast)

2. carotenoid beta-end group lyase (decyclizing), EC 5.5.1.19
   gamma-carotene + 0.448197 prot_standard → beta-Carotene  (chloroplast)

3. beta-carotene,reduced ferredoxin [iron-sulfur] cluster:oxygen 3-oxidoreductase, EC 1.14.15.24
   O2, oxygen + 2 H+, proton + 2 Reduced ferredoxin + beta-Carotene + 25.5429 prot_G01009 → H2O, water + 2 Oxidized ferredoxin + beta-Cryptoxanthin  (chloroplast)
   Genes: ATAre_1_4G32330

4. (reversible)
   2 H2O, water + 2 delta-Carotene + 0.448197 prot_standard → O2, oxygen + 2 alpha-Zeacarotene  (chloroplast)
   Note: GPR unknown but connects the carotenoid metabolism

5. zeaxanthin,NADH:oxygen oxidoreductase, EC 1.14.15.21
   O2, oxygen + 2 H+, proton + 2 Reduced ferredoxin + Zeaxanthin + 1.79385 prot_G01320 → H2O, water + 2 Oxidized ferredoxin + Antheraxanthin  (chloroplast)
   Genes: ATAre_1_5G64740

6. alpha-carotene,reduced ferredoxin [iron-sulfur] cluster:oxygen 3-oxidoreductase (reversible), EC 1.14.15.24
   H2O, water + 2 Oxidized ferredoxin + Zeinoxanthin + 20.8315 prot_G01009 → O2, oxygen + 2 H+, proton + 2 Reduced ferredoxin + alpha-Carotene  (chloroplast)
   Genes: ATAre_1_4G32330

7. zeaxanthin,NADH:oxygen oxidoreductase, EC 1.14.15.21
   O2, oxygen + 2 H+, proton + 2 Reduced ferredoxin + Antheraxanthin + 1.50823 prot_G01320 → H2O, water + 2 Oxidized ferredoxin + Violaxanthin  (chloroplast)
   Genes: ATAre_1_5G64740

8. alpha-carotene,reduced ferredoxin [iron-sulfur] cluster:oxygen 3-oxidoreductase (reversible), EC 1.14.15.24
   H2O, water + 2 Oxidized ferredoxin + Zeinoxanthin + 0.53664 prot_G01399 → O2, oxygen + 2 H+, proton + 2 Reduced ferredoxin + alpha-Carotene  (chloroplast)
   Genes: ATAre_1_5G50510

9. rxn04770
   O2, oxygen + 2 alpha-Zeacarotene + 0.448197 prot_standard → 2 H2O, water + 2 delta-Carotene  (chloroplast)
   Note: GPR unknown but connects the carotenoid metabolism

10. zeinoxanthin,[reduced NADPH---hemoprotein reductase]:oxygen oxidoreductase (3-hydroxylating) (reversible), EC 1.14.14.158
   H2O, water + [Oxidized NADPH---hemoprotein reductase] + Lutein + 8.69093 prot_G00805 → O2, oxygen + H+, proton + [Reduced NADPH---hemoprotein reductase] + Zeinoxanthin  (chloroplast)
   Genes: ATAre_1_3G48200

11. alpha-carotene,reduced ferredoxin [iron-sulfur] cluster:oxygen 3-oxidoreductase, EC 1.14.15.24
   O2, oxygen + 2 H+, proton + 2 Reduced ferredoxin + alpha-Carotene + 22.5185 prot_G01009 → H2O, water + 2 Oxidized ferredoxin + Zeinoxanthin  (chloroplast)
   Genes: ATAre_1_4G32330

12. echinenone,reduced ferredoxin [iron-sulfur] cluster:oxygen 3-oxidoreductase (reversible), EC 1.14.15.24
   H2O, water + 2 Oxidized ferredoxin + 3'-Hydroxyechinenone + 23.3871 prot_G01009 → O2, oxygen + 2 H+, proton + 2 Reduced ferredoxin + Echinenone  (chloroplast)
   Genes: ATAre_1_4G32330

13. alpha-carotene,reduced ferredoxin [iron-sulfur] cluster:oxygen 3-oxidoreductase, EC 1.14.15.24
   O2, oxygen + 2 H+, proton + 2 Reduced ferredoxin + alpha-Carotene + 0.559052 prot_G01399 → H2O, water + 2 Oxidized ferredoxin + Zeinoxanthin  (chloroplast)
   Genes: ATAre_1_5G50510

14. echinenone,reduced ferredoxin [iron-sulfur] cluster:oxygen 3-oxidoreductase (reversible), EC 1.14.15.24
   H2O, water + 2 Oxidized ferredoxin + 3'-Hydroxyechinenone + 0.575142 prot_G01399 → O2, oxygen + 2 H+, proton + 2 Reduced ferredoxin + Echinenone  (chloroplast)
   Genes: ATAre_1_5G50510

15. zeinoxanthin,[reduced NADPH---hemoprotein reductase]:oxygen oxidoreductase (3-hydroxylating), EC 1.14.14.158
   O2, oxygen + H+, proton + [Reduced NADPH---hemoprotein reductase] + Zeinoxanthin + 17.8063 prot_G00805 → H2O, water + [Oxidized NADPH---hemoprotein reductase] + Lutein  (chloroplast)
   Genes: ATAre_1_3G48200

16. echinenone,reduced ferredoxin [iron-sulfur] cluster:oxygen 3-oxidoreductase (reversible), EC 1.14.15.24
   H2O, water + 2 Oxidized ferredoxin + 3-Hydroxyechinenone + 23.0003 prot_G01009 → O2, oxygen + 2 H+, proton + 2 Reduced ferredoxin + Echinenone  (chloroplast)
   Genes: ATAre_1_4G32330

17. beta-carotene,reduced ferredoxin [iron-sulfur] cluster:oxygen 3-oxidoreductase, EC 1.14.15.24
   O2, oxygen + 2 H+, proton + 2 Reduced ferredoxin + beta-Carotene + 0.981764 prot_G01399 → H2O, water + 2 Oxidized ferredoxin + beta-Cryptoxanthin  (chloroplast)
   Genes: ATAre_1_5G50510

18. echinenone,reduced ferredoxin [iron-sulfur] cluster:oxygen 3-oxidoreductase (reversible), EC 1.14.15.24
   H2O, water + 2 Oxidized ferredoxin + 3-Hydroxyechinenone + 0.612239 prot_G01399 → O2, oxygen + 2 H+, proton + 2 Reduced ferredoxin + Echinenone  (chloroplast)
   Genes: ATAre_1_5G50510

19. beta-cryptoxanthin,reduced ferredoxin [iron-sulfur] cluster:oxygen 3-oxidoreductase, EC 1.14.15.24
   O2, oxygen + 2 H+, proton + 2 Reduced ferredoxin + beta-Cryptoxanthin + 22.8893 prot_G01009 → H2O, water + 2 Oxidized ferredoxin + Zeaxanthin  (chloroplast)
   Genes: ATAre_1_4G32330

20. 3'-hydroxyechinenone,reduced ferredoxin [iron-sulfur] cluster:oxygen 3-oxidoreductase (reversible), EC 1.14.15.24
   H2O, water + 2 Oxidized ferredoxin + Adonixanthin + 21.2711 prot_G01009 → O2, oxygen + 2 H+, proton + 2 Reduced ferredoxin + 3'-Hydroxyechinenone  (chloroplast)
   Genes: ATAre_1_4G32330

21. beta-cryptoxanthin,reduced ferredoxin [iron-sulfur] cluster:oxygen 3-oxidoreductase, EC 1.14.15.24
   O2, oxygen + 2 H+, proton + 2 Reduced ferredoxin + beta-Cryptoxanthin + 0.634635 prot_G01399 → H2O, water + 2 Oxidized ferredoxin + Zeaxanthin  (chloroplast)
   Genes: ATAre_1_5G50510

22. 3'-hydroxyechinenone,reduced ferredoxin [iron-sulfur] cluster:oxygen 3-oxidoreductase (reversible), EC 1.14.15.24
   H2O, water + 2 Oxidized ferredoxin + Adonixanthin + 0.587148 prot_G01399 → O2, oxygen + 2 H+, proton + 2 Reduced ferredoxin + 3'-Hydroxyechinenone  (chloroplast)
   Genes: ATAre_1_5G50510

23. echinenone,reduced ferredoxin [iron-sulfur] cluster:oxygen 3-oxidoreductase, EC 1.14.15.24
   O2, oxygen + 2 H+, proton + 2 Reduced ferredoxin + Echinenone + 25.3901 prot_G01009 → H2O, water + 2 Oxidized ferredoxin + 3'-Hydroxyechinenone  (chloroplast)
   Genes: ATAre_1_4G32330

24. 3-hydroxyechinenone,reduced ferredoxin [iron-sulfur] cluster:oxygen 3-oxidoreductase (reversible), EC 1.14.15.24
   H2O, water + 2 Oxidized ferredoxin + Adonixanthin + 21.2711 prot_G01009 → O2, oxygen + 2 H+, proton + 2 Reduced ferredoxin + 3-Hydroxyechinenone  (chloroplast)
   Genes: ATAre_1_4G32330

25. echinenone,reduced ferredoxin [iron-sulfur] cluster:oxygen 3-oxidoreductase, EC 1.14.15.24
   O2, oxygen + 2 H+, proton + 2 Reduced ferredoxin + Echinenone + 0.599858 prot_G01399 → H2O, water + 2 Oxidized ferredoxin + 3'-Hydroxyechinenone  (chloroplast)
   Genes: ATAre_1_5G50510

26. 3-hydroxyechinenone,reduced ferredoxin [iron-sulfur] cluster:oxygen 3-oxidoreductase (reversible), EC 1.14.15.24
   H2O, water + 2 Oxidized ferredoxin + Adonixanthin + 0.587148 prot_G01399 → O2, oxygen + 2 H+, proton + 2 Reduced ferredoxin + 3-Hydroxyechinenone  (chloroplast)
   Genes: ATAre_1_5G50510

27. echinenone,reduced ferredoxin [iron-sulfur] cluster:oxygen 3-oxidoreductase, EC 1.14.15.24
   O2, oxygen + 2 H+, proton + 2 Reduced ferredoxin + Echinenone + 25.3901 prot_G01009 → H2O, water + 2 Oxidized ferredoxin + 3-Hydroxyechinenone  (chloroplast)
   Genes: ATAre_1_4G32330

28. alpha-carotene,[reduced NADPH---hemoprotein reductase]:oxygen oxidoreductase (3-hydroxylating) (reversible), EC 1.14.14.158
   H2O, water + [Oxidized NADPH---hemoprotein reductase] + alpha-Cryptoxanthin + 6.05567 prot_G00805 → O2, oxygen + H+, proton + [Reduced NADPH---hemoprotein reductase] + alpha-Carotene  (chloroplast)
   Genes: ATAre_1_3G48200

29. echinenone,reduced ferredoxin [iron-sulfur] cluster:oxygen 3-oxidoreductase, EC 1.14.15.24
   O2, oxygen + 2 H+, proton + 2 Reduced ferredoxin + Echinenone + 0.599858 prot_G01399 → H2O, water + 2 Oxidized ferredoxin + 3-Hydroxyechinenone  (chloroplast)
   Genes: ATAre_1_5G50510

30. alpha-cryptoxanthin,reduced ferredoxin [iron-sulfur] cluster:oxygen 3-oxidoreductase (reversible), EC 1.14.15.24
   H2O, water + 2 Oxidized ferredoxin + Lutein + 21.7473 prot_G01009 → O2, oxygen + 2 H+, proton + 2 Reduced ferredoxin + alpha-Cryptoxanthin  (chloroplast)
   Genes: ATAre_1_4G32330

31. 3'-hydroxyechinenone,reduced ferredoxin [iron-sulfur] cluster:oxygen 3-oxidoreductase, EC 1.14.15.24
   O2, oxygen + 2 H+, proton + 2 Reduced ferredoxin + 3'-Hydroxyechinenone + 23.3871 prot_G01009 → H2O, water + 2 Oxidized ferredoxin + Adonixanthin  (chloroplast)
   Genes: ATAre_1_4G32330

32. alpha-cryptoxanthin,reduced ferredoxin [iron-sulfur] cluster:oxygen 3-oxidoreductase (reversible), EC 1.14.15.24
   H2O, water + 2 Oxidized ferredoxin + Lutein + 0.509535 prot_G01399 → O2, oxygen + 2 H+, proton + 2 Reduced ferredoxin + alpha-Cryptoxanthin  (chloroplast)
   Genes: ATAre_1_5G50510

33. 3'-hydroxyechinenone,reduced ferredoxin [iron-sulfur] cluster:oxygen 3-oxidoreductase, EC 1.14.15.24
   O2, oxygen + 2 H+, proton + 2 Reduced ferredoxin + 3'-Hydroxyechinenone + 0.575142 prot_G01399 → H2O, water + 2 Oxidized ferredoxin + Adonixanthin  (chloroplast)
   Genes: ATAre_1_5G50510

34. 3-hydroxyechinenone,reduced ferredoxin [iron-sulfur] cluster:oxygen 3-oxidoreductase, EC 1.14.15.24
   O2, oxygen + 2 H+, proton + 2 Reduced ferredoxin + 3-Hydroxyechinenone + 23.0003 prot_G01009 → H2O, water + 2 Oxidized ferredoxin + Adonixanthin  (chloroplast)
   Genes: ATAre_1_4G32330

35. 3-hydroxyechinenone,reduced ferredoxin [iron-sulfur] cluster:oxygen 3-oxidoreductase, EC 1.14.15.24
   O2, oxygen + 2 H+, proton + 2 Reduced ferredoxin + 3-Hydroxyechinenone + 0.612239 prot_G01399 → H2O, water + 2 Oxidized ferredoxin + Adonixanthin  (chloroplast)
   Genes: ATAre_1_5G50510

36. alpha-carotene,[reduced NADPH---hemoprotein reductase]:oxygen oxidoreductase (3-hydroxylating), EC 1.14.14.158
   O2, oxygen + H+, proton + [Reduced NADPH---hemoprotein reductase] + alpha-Carotene + 42.3588 prot_G00805 → H2O, water + [Oxidized NADPH---hemoprotein reductase] + alpha-Cryptoxanthin  (chloroplast)
   Genes: ATAre_1_3G48200

37. cytochrome P-450 reductase, EC 1.6.2.4
   NADPH + [Oxidized NADPH---hemoprotein reductase] + 0.448197 prot_standard → NADP+ + [Reduced NADPH---hemoprotein reductase]  (chloroplast)
   Note: Probably in the ER; noother way to reduce this compound was found

38. cytochrome P-450 reductase (reversible), EC 1.6.2.4
   NADP+ + [Reduced NADPH---hemoprotein reductase] + 0.448197 prot_standard → NADPH + [Oxidized NADPH---hemoprotein reductase]  (chloroplast)
   Note: Probably in the ER; noother way to reduce this compound was found

39. alpha-cryptoxanthin,reduced ferredoxin [iron-sulfur] cluster:oxygen 3-oxidoreductase, EC 1.14.15.24
   O2, oxygen + 2 H+, proton + 2 Reduced ferredoxin + alpha-Cryptoxanthin + 0.12218 prot_G01009 → H2O, water + 2 Oxidized ferredoxin + Lutein  (chloroplast)
   Genes: ATAre_1_4G32330

40. alpha-cryptoxanthin,reduced ferredoxin [iron-sulfur] cluster:oxygen 3-oxidoreductase, EC 1.14.15.24
   O2, oxygen + 2 H+, proton + 2 Reduced ferredoxin + alpha-Cryptoxanthin + 0.119238 prot_G01399 → H2O, water + 2 Oxidized ferredoxin + Lutein  (chloroplast)
   Genes: ATAre_1_5G50510

41. beta-carotene,reduced ferredoxin [iron-sulfur] cluster:oxygen 3-oxidoreductase, EC 1.14.15.24
   2 O2, oxygen + 4 H+, proton + 4 Reduced ferredoxin + beta-Carotene + 25.5429 prot_G01009 → 2 H2O, water + 4 Oxidized ferredoxin + Zeaxanthin  (chloroplast)
   Genes: ATAre_1_4G32330

42. zeaxanthin,NADH:oxygen oxidoreductase, EC 1.14.15.21
   2 O2, oxygen + 4 H+, proton + 4 Reduced ferredoxin + Zeaxanthin + 1.79385 prot_G01320 → 2 H2O, water + 4 Oxidized ferredoxin + Violaxanthin  (chloroplast)
   Genes: ATAre_1_5G64740

43. violaxanthin:ascorbate oxidoreductase, EC 1.23.5.1
   Ascorbate + Violaxanthin + 0.0132402 prot_G00373 → H2O, water + Dehydroascorbate + Antheraxanthin  (chloroplast)
   Genes: ATAre_1_1G17400

44. antheraxanthin:ascorbate oxidoreductase, EC 1.23.5.1
   Ascorbate + Antheraxanthin + 0.0132402 prot_G00373 → H2O, water + Dehydroascorbate + Zeaxanthin  (chloroplast)
   Genes: ATAre_1_1G17400

45. beta-carotene,reduced ferredoxin [iron-sulfur] cluster:oxygen 3-oxidoreductase, EC 1.14.15.24
   2 O2, oxygen + 4 H+, proton + 4 Reduced ferredoxin + beta-Carotene + 0.981764 prot_G01399 → 2 H2O, water + 4 Oxidized ferredoxin + Zeaxanthin  (chloroplast)
   Genes: ATAre_1_5G50510

46. carotenoid beta-end group lyase (decyclizing); 5.5.1.19
   delta-Carotene + 0.448197 prot_standard → alpha-Carotene  (chloroplast)

47. carotenoid psi-end group lyase (decyclizing); 5.5.1.18
   delta-Carotene + 1.45721 prot_Q38932 → epsilon-Carotene  (chloroplast)
   Genes: At5g57030

48. carotenoid psi-end group lyase (decyclizing); 5.5.1.18 (reversible)
   epsilon-Carotene + 2.03112 prot_Q38932 → delta-Carotene  (chloroplast)
   Genes: At5g57030

49. carotenoid psi-end group lyase (decyclizing); 5.5.1.18 (reversible)
   alpha-Zeacarotene + 1.67564 prot_Q38932 → all-trans-Neurosporene  (chloroplast)
   Genes: At5g57030

50. carotenoid beta-end group lyase (decyclizing); 5.5.1.19
   all-trans-Neurosporene + 61.163 prot_Q38933 → beta-Zeacarotene  (chloroplast)
   Genes: At3g10230

51. carotenoid beta-end group lyase (decyclizing); 5.5.1.19 (reversible)
   beta-Zeacarotene + 61.163 prot_Q38933 → all-trans-Neurosporene  (chloroplast)
   Genes: At3g10230

52. carotenoid psi-end group lyase (decyclizing); 5.5.1.18
   all-trans-Neurosporene + 1.15084 prot_Q38932 → alpha-Zeacarotene  (chloroplast)
   Genes: At5g57030

53. carotenoid beta-end group lyase (decyclizing); 5.5.1.19
   beta-Zeacarotene + 61.163 prot_Q38933 → 7,8-Dihydro-beta-carotene  (chloroplast)
   Genes: At3g10230

54. carotenoid beta-end group lyase (decyclizing); 5.5.1.19 (reversible)
   7,8-Dihydro-beta-carotene + 61.163 prot_Q38933 → beta-Zeacarotene  (chloroplast)
   Genes: At3g10230

55. carotenoid psi-end group lyase (decyclizing); 5.5.1.18
   Lycopene + 1.15228 prot_G01215 → delta-Carotene  (chloroplast)
   Genes: ATAre_1_5G54810

56. geranylgeranyl-diphosphate:geranylgeranyl-diphosphate geranylgeranyltransferase (prephytoene-diphosphate-forming); 2.5.2.32, EC 2.5.1.32, 2.5.1.148
   2 Geranylgeranyl_diphosphate + 208.583 prot_G01370 → Diphosphate, Pyrophosphate + Prephytoene diphosphate  (chloroplast)
   Genes: ATAre_1_5G24770

57. geranylgeranyl-diphosphate:geranylgeranyl-diphosphate geranylgeranyltransferase (prephytoene-diphosphate-forming); 2.5.2.32 (reversible), EC 2.5.1.32, 2.5.1.148
   Diphosphate, Pyrophosphate + Prephytoene diphosphate + 208.583 prot_G01370 → 2 Geranylgeranyl_diphosphate  (chloroplast)
   Genes: ATAre_1_5G24770

58. prephytoene diphosphate:geranylgeranyl-diphosphate geranylgeranyltransferase; 2.5.2.32 (reversible), EC 2.5.1.32
   Diphosphate, Pyrophosphate + 15-cis-Phytoene + 248.688 prot_P37271 → Prephytoene diphosphate  (chloroplast)
   Genes: At5g17230

59. prephytoene diphosphate:geranylgeranyl-diphosphate geranylgeranyltransferase; 2.5.2.32, EC 2.5.1.32
   Prephytoene diphosphate + 248.688 prot_P37271 → Diphosphate, Pyrophosphate + 15-cis-Phytoene  (chloroplast)
   Genes: At5g17230

60. 15-cis-phytoene:plastoquinone oxidoreductase, EC 1.3.5.5
   15-cis-Phytoene + 2 Plastoquinone-9 + 0.308135 prot_G01076 → 2 Plastoquinol-9 + 9,15,9'-tricis-zeta-Carotene  (chloroplast)
   Genes: ATAre_1_4G21100

61. 9,15,9'-tricis-zeta-carotene cis-trans-isomerase, EC 5.2.1.12
   9,15,9'-tricis-zeta-Carotene + 1.42176 prot_Q9SAC0 → 9,9'-dicis-zeta-Carotene  (chloroplast)
   Genes: At1g10830

62. 9,15,9'-tricis-zeta-carotene cis-trans-isomerase (reversible), EC 5.2.1.12
   9,9'-dicis-zeta-Carotene + 1.42176 prot_Q9SAC0 → 9,15,9'-tricis-zeta-Carotene  (chloroplast)
   Genes: At1g10830

63. 9,9'-dicis-zeta-carotene:quinone oxidoreductase, EC 1.3.5.6
   Quinone + 9,9'-dicis-zeta-Carotene + 0.448197 prot_standard → Hydroquinone + 7,9,9'-tricis-Neurosporene  (chloroplast)

64. 9,9'-dicis-zeta-carotene:quinone oxidoreductase (reversible), EC 1.3.5.6
   Hydroquinone + 7,9,9'-tricis-Neurosporene + 0.448197 prot_standard → Quinone + 9,9'-dicis-zeta-Carotene  (chloroplast)

65. 7,9,9'-tricis-neurosporene:quinone oxidoreductase, EC 1.3.5.6
   Quinone + 7,9,9'-tricis-Neurosporene + 0.448197 prot_standard → Hydroquinone + 7,9,7',9'-tetracis-Lycopene  (chloroplast)

66. 7,9,9'-tricis-neurosporene:quinone oxidoreductase (reversible), EC 1.3.5.6
   Hydroquinone + 7,9,7',9'-tetracis-Lycopene + 0.448197 prot_standard → Quinone + 7,9,9'-tricis-Neurosporene  (chloroplast)

67. 15-cis-phytoene:plastoquinone oxidoreductase, EC 1.3.5.5
   15-cis-Phytoene + Plastoquinone-9 + 0.308135 prot_G01076 → Plastoquinol-9 + 15,9'-dicis-Phytofluene  (chloroplast)
   Genes: ATAre_1_4G21100

68. 15,9'-dicis-phytofluene:plastoquinone oxidoreductase, EC 1.3.5.5
   Plastoquinone-9 + 15,9'-dicis-Phytofluene + 0.246928 prot_G01076 → Plastoquinol-9 + 9,15,9'-tricis-zeta-Carotene  (chloroplast)
   Genes: ATAre_1_4G21100

69. prephytoene diphosphate:geranylgeranyl-diphosphate geranylgeranyltransferase; 2.5.2.32, EC 2.5.1.32
   Prephytoene diphosphate + 208.583 prot_G01370 → Diphosphate, Pyrophosphate + all-trans-Phytoene  (chloroplast)
   Genes: ATAre_1_5G24770

70. 15-cis-phytoene:plastoquinone oxidoreductase, EC 1.3.5.5
   all-trans-Phytoene + NAD+ + 0.308135 prot_G01076 → NADH + H+, proton + all-trans-Phytofluene  (chloroplast)
   Genes: ATAre_1_4G21100

71. 15-cis-phytoene:acceptor oxidoreductase, EC 1.3.5.5, 1.3.99.30
   all-trans-Phytofluene + NAD+ + 0.246928 prot_G01076 → NADH + H+, proton + all-trans-zeta-Carotene  (chloroplast)
   Genes: ATAre_1_4G21100